One subsystem of AGORA2 Escherichia coli KTE102, a genome-scale metabolic model of Escherichia coli KTE102, version 2.01: 31 reactions and 27 genes.

1. Glucosyltransferase IV, reversible, EC 2.4.1.-
   hydrogenphosphate + Sucrose ⇌ D-Fructose + D-Glucose 1-phosphate  (cytosol)
   Genes: WP_000810500.1
   MetaNetX MNXR79288

2. 3-deoxy-D-manno-octulosonic-acid 8-phosphate synthease, reversible, EC 2.5.1.55
   D-Arabinose 5-phosphate + Water + Phosphoenolpyruvate ⇌ 3-Deoxy-D-manno-octulosonate 8-phosphate + hydrogenphosphate  (cytosol)
   Genes: A1WO_RS10085
   MetaNetX MNXR3176

3. 3-deoxy-manno-octulosonate-8-phosphatase, EC 3.1.3.45
   Water + 3-Deoxy-D-manno-octulosonate 8-phosphate → 3-Deoxy-D-manno-2-octulosonate + hydrogenphosphate  (cytosol)
   Genes: A1WO_RS00430
   MetaNetX MNXR3175

4. 3-deoxy-manno-octulosonate cytidylyltransferase, EC 2.7.7.38
   CTP + 3-Deoxy-D-manno-2-octulosonate → CMP-3-deoxy-D-manno-octulosonate + Diphosphate  (cytosol)
   Genes: (WP_000011601.1 or A1WO_RS11700) or (A1WO_RS15105 or WP_000922446.1)
   MetaNetX MNXR69298

5. 3-deoxy-D-manno-octulosonic acid transferase, EC 2.4.99.13
   CMP-3-deoxy-D-manno-octulosonate + KDO-lipid IV(A) ⇌ CMP + proton + KDO(2)-lipid IV(A)  (cytosol)
   MetaNetX MNXR3620

6. Endotoxin Synthesis (lauroyl transferase), EC 2.3.1.-
   Dodecanoyl-ACP (n-C12:0ACP) + KDO(2)-lipid IV(A) → acyl carrier protein + KDO(2)-lipid IV(A) with laurate  (cytosol)
   Genes: A1WO_RS11050 or A1WO_RS07265 or A1WO_RS04365
   MetaNetX MNXR37169

7. Endotoxin Synthesis (myristoyl transferase), EC 2.3.1.-
   KDO(2)-lipid IV(A) with laurate + Myristoyl-ACP (n-C14:0ACP) → acyl carrier protein + KDO(2)-lipid (A)  (cytosol)
   MetaNetX MNXR26675

8. heptosyltransferase I (LPS core synthesis), EC 2.4.1.-
   ADP-L-glycero-D-manno-heptose + KDO(2)-lipid (A) → ADP + proton + heptosyl-kdo2-lipidA  (cytosol)
   Genes: A1WO_RS20275
   MetaNetX MNXR2941

9. heptosyltransferase II (LPS core synthesis), EC 2.4.1.-
   ADP-L-glycero-D-manno-heptose + heptosyl-kdo2-lipidA → ADP + proton + heptosyl-heptosyl-kdo2-lipidA  (cytosol)
   Genes: A1WO_RS20280
   MetaNetX MNXR2942

10. LPS heptose kinase I (LPS core synthesis), EC 2.7.1.166
   ATP + heptosyl-heptosyl-kdo2-lipidA → ADP + proton + phospho-heptosyl-heptosyl-kdo2-lipidA  (cytosol)
   Genes: A1WO_RS20240
   MetaNetX MNXR69227

11. heptosyltransferase III (LPS core synthesis), EC 2.4.1.-
   ADP-L-glycero-D-manno-heptose + phospho-heptosyl-heptosyl-kdo2-lipidA → ADP + proton + heptosyl-phospho-heptosyl-heptosyl-kdo2-lipidA  (cytosol)
   Genes: A1WO_RS20230
   MetaNetX MNXR83108

12. LPS heptose kinase II (LPS core synthesis), EC 2.7.1.167
   ATP + heptosyl-phospho-heptosyl-heptosyl-kdo2-lipidA → ADP + proton + phospho-heptosyl-phospho-heptosyl-heptosyl-kdo2-lipidA  (cytosol)
   Genes: A1WO_RS20255
   MetaNetX MNXR69228

13. 3-deoxy-D-manno-octulosonic acid transferase III (LPS core biosynthesis), EC 2.4.99.12
   CMP-3-deoxy-D-manno-octulosonate + phospho-heptosyl-phospho-heptosyl-heptosyl-kdo2-lipidA → CMP + proton + kdo-phospho-heptosyl-phospho-heptosyl-heptosyl-kdo2-lipidA  (cytosol)
   MetaNetX MNXR69478

14. rhamnosyltransferase I (LPS core biosynthesis), EC 2.4.1.-
   dTDP-L-rhamnose + kdo-phospho-heptosyl-phospho-heptosyl-heptosyl-kdo2-lipidA → dTDP + proton + inner core oligosaccharide lipid A (E coli)  (cytosol)
   MetaNetX MNXR94267

15. glucosyltransferase I (LPS core synthesis), EC 2.4.1.-
   inner core oligosaccharide lipid A (E coli) + UDPglucose → glucosyl-inner core oligosaccharide lipid A + proton + UDP  (cytosol)
   Genes: A1WO_RS20235
   MetaNetX MNXR94192

16. galactosyltransferase I (LPS core synthesis), EC 2.4.1.-
   glucosyl-inner core oligosaccharide lipid A + UDPglucose → galactosyl-glucosyl-inner core oligosaccharide lipid A + proton + UDP  (cytosol)
   MetaNetX MNXR69104

17. glucosyltransferase II (LPS core synthesis), EC 2.4.1.-
   galactosyl-glucosyl-inner core oligosaccharide lipid A + UDPglucose → glucosyl-galactosyl-glucosyl-inner core oligosaccharide lipid A + proton + UDP  (cytosol)
   MetaNetX MNXR69158

18. glucosyltransferase III (LPS core synthesis), EC 2.4.1.-
   glucosyl-galactosyl-glucosyl-inner core oligosaccharide lipid A + UDPglucose → glucosyl-glucosyl-galactosyl-glucosyl-inner core oligosaccharide lipid A + proton + UDP  (cytosol)
   Genes: A1WO_RS20260
   MetaNetX MNXR69159

19. heptosyltransferase IV (LPS core synthesis), EC 2.4.1.56
   ADP-L-glycero-D-manno-heptose + glucosyl-glucosyl-galactosyl-glucosyl-inner core oligosaccharide lipid A → ADP + core oligosaccharide lipid A + proton  (cytosol)
   MetaNetX MNXR83109

20. 3-deoxy-D-manno-octulosonic acid transferase, EC 2.4.99.12
   CMP-3-deoxy-D-manno-octulosonate + 2,3,23-Tetrakis(beta-hydroxymyristoyl)-D-glucosaminyl-1,6-beta-D-glucosamine 1,4-bisphosphate → CMP + proton + KDO-lipid IV(A)  (cytosol)
   MetaNetX MNXR3619

21. sedoheptulose 7-phosphate isomerase (reversible), EC 5.3.1.-
   Sedoheptulose 7-phosphate ⇌ D-Glycero-D-manno-heptose 7-phosphate  (cytosol)
   MetaNetX MNXR19002

22. D-glycero-D-manno-heptose 7-phosphate kinase, EC 2.7.1.167, 2.7.7.70
   ATP + D-Glycero-D-manno-heptose 7-phosphate → ADP + D-Glycero-D-manno-heptose 1,7-bisphosphate + proton  (cytosol)
   MetaNetX MNXR58824

23. D-glycero-D-manno-heptose 1,7-bisphosphate phosphatase, EC 3.1.3.82, 3.1.3.83
   D-Glycero-D-manno-heptose 1,7-bisphosphate + Water → D-Glycero-D-manno-heptose 1-phosphate + hydrogenphosphate  (cytosol)
   Genes: A1WO_RS14975
   MetaNetX MNXR2786

24. D-glycero-D-manno-hepose 1-phosphate adenyltransferase, EC 2.7.1.167, 2.7.7.70
   ATP + D-Glycero-D-manno-heptose 1-phosphate + proton → ADP-D-glycero-D-manno-heptose + Diphosphate  (cytosol)
   MetaNetX MNXR74523

25. ADP-D-glycero-D-manno-heptose epimerase, EC 5.1.3.20
   ADP-D-glycero-D-manno-heptose → ADP-L-glycero-D-manno-heptose  (cytosol)
   Genes: A1WO_RS20285
   MetaNetX MNXR74422

26. dTDP-4-dehydrorhamnose reductase, reversible, EC 1.1.1.133
   dTDP-4-dehydro-6-deoxy-L-mannose(2-) + proton + Nicotinamide adenine dinucleotide phosphate - reduced ⇌ dTDP-L-rhamnose + Nicotinamide adenine dinucleotide phosphate  (cytosol)
   MetaNetX MNXR69950

27. UDP-3-O-acetylglucosamine deacetylase, EC 3.5.1.108
   Water + UDP-3-O-(3-hydroxytetradecanoyl)-N-acetylglucosamine → Acetate + UDP-3-O-(3-hydroxytetradecanoyl)-D-glucosamine  (cytosol)
   Genes: WP_000595482.1 or A1WO_RS15495
   MetaNetX MNXR56025

28. UDP-3-O-(3-hydroxymyristoyl)glucosamine acyltransferase, EC 2.3.1.191
   (R)-3-Hydroxytetradecanoyl-[acyl-carrier protein] + UDP-3-O-(3-hydroxytetradecanoyl)-D-glucosamine → acyl carrier protein + proton + UDP-2,3-bis(3-hydroxytetradecanoyl)glucosamine  (cytosol)
   Genes: A1WO_RS15085
   MetaNetX MNXR38093

29. Lipid A disaccaride synthase, EC 2.4.1.182
   2,3-Bis(3-hydroxytetradecanoyl)-beta-D-glucosaminyl 1-phosphate + UDP-2,3-bis(3-hydroxytetradecanoyl)glucosamine → proton + Lipid A Disaccharide + UDP  (cytosol)
   Genes: A1WO_RS15070 or WP_000139654.1
   MetaNetX MNXR55674

30. Tetraacyldisaccharide 4kinase, EC 2.7.1.130
   ATP + Lipid A Disaccharide → ADP + proton + 2,3,23-Tetrakis(beta-hydroxymyristoyl)-D-glucosaminyl-1,6-beta-D-glucosamine 1,4-bisphosphate  (cytosol)
   Genes: A1WO_RS11715 or WP_016244466.1
   MetaNetX MNXR5010

31. UDP-sugar hydrolase, EC 3.6.1.45
   Water + UDP-2,3-bis(3-hydroxytetradecanoyl)glucosamine → 2 proton + 2,3-Bis(3-hydroxytetradecanoyl)-beta-D-glucosaminyl 1-phosphate + UMP  (cytosol)
   Genes: A1WO_RS13755
   MetaNetX MNXR5314

Genes: A1WO_RS20285, A1WO_RS11050, A1WO_RS07265, A1WO_RS04365, A1WO_RS20235, A1WO_RS20260, WP_000810500.1, A1WO_RS14975, A1WO_RS20240, A1WO_RS20255, A1WO_RS20275, A1WO_RS20280, A1WO_RS20230, WP_000011601.1, A1WO_RS11700, A1WO_RS15105, WP_000922446.1, A1WO_RS00430, A1WO_RS10085, A1WO_RS15070, WP_000139654.1, A1WO_RS11715, WP_016244466.1, A1WO_RS15085, WP_000595482.1, A1WO_RS15495, A1WO_RS13755

Subsystem: Lipopolysaccharide biosynthesis